Pathway: Glycerolipid metabolism - Brucella abortus BDW
KEGG pathway babb00561
Organism: Brucella abortus BDW (Prokaryotes > Bacteria > Alphaproteobacteria > Brucella)
The steps and any description are KEGG's general ones. This genome's genes are matched to them by orthology.
Class: Metabolism > Lipid metabolism

Reactions
- 1-Acyl-sn-glycerol 3-phosphate => Phosphatidate. Phosphatidate + CoA <=> 1-Acyl-sn-glycerol 3-phosphate + Acyl-CoA (R02241, EC 2.3.1.51). Catalysed by 1-acyl-sn-glycerol-3-phosphate acyltransferase: DK48_189.
- Acyl phosphate + sn-Glycerol 3-phosphate => 1-Acyl-sn-glycerol 3-phosphate. Acyl phosphate + sn-Glycerol 3-phosphate <=> 1-Acyl-sn-glycerol 3-phosphate + Orthophosphate (R12241, EC 2.3.1.275). Catalysed by acyl phosphate:glycerol-3-phosphate acyltransferase: plsY (DK48_3190).
- 1,2-Diacyl-sn-glycerol => Phosphatidate. ATP + 1,2-Diacyl-sn-glycerol <=> ADP + Phosphatidate (R02240, EC 2.7.1.107). Catalysed by diacylglycerol kinase (ATP): DK48_1100.
- Glycerone => Glycerone phosphate. Phosphoenolpyruvate + Glycerone <=> Pyruvate + Glycerone phosphate (R01012, EC 2.7.1.121). Catalysed by phosphoenolpyruvate---glycerone phosphotransferase subunit DhaK: DK48_522, DK48_525; phosphoenolpyruvate---glycerone phosphotransferase subunit DhaL: dhaL (DK48_523), dhaL (DK48_526).
- D-Glyceraldehyde <=> D-Glycerate. D-Glyceraldehyde + NAD+ + H2O <=> D-Glycerate + NADH + H+ (R01752, EC 1.2.1.3). Catalysed by aldehyde dehydrogenase (NAD+): DK48_1910, aldA (DK48_2148), DK48_2877.
- D-Glycerate => 2-Phospho-D-glycerate. D-Glycerate + ATP <=> 2-Phospho-D-glycerate + ADP (R08572, EC 2.7.1.165). Catalysed by glycerate 2-kinase: DK48_1726.
- Acyl-[acyl-carrier protein] => Acyl phosphate. Acyl-[acyl-carrier protein] + Orthophosphate <=> Acyl phosphate + Acyl-carrier protein (R12240, EC 2.3.1.274). Catalysed by phosphate acyltransferase: plsX (DK48_1326).
